GCF_000154205.1_ASM15420v1_genomic (zimmmermann-kogadeeva-group/GEMsembler): isopropanol biosynthesis (engineered)
Organism: an organism or community that the file does not name
3 reactions and 5 genes.

1. Acetoacetyl-CoA hydrolase, EC 3.1.2.11
   H2O + Acetoacetyl-CoA => H+ + CoA + Acetoacetate  (cytosol)
   Genes: NZ_DS362223.1_29086_28067

2. pyruvate ferredoxin oxidoreductase, EC 1.2.7.1
   CO2 + H+ + Acetyl-CoA + 2 Reducedferredoxin <=> Pyruvate + CoA + 2 Oxidizedferredoxin  (cytosol)
   Genes: NZ_DS362240.1_66909_63391

3. 2-oxobutanoate:ferredoxin 2-oxidoreductase (CoA-propionylating), EC 1.2.7.7
   CoA + 2-Oxobutyrate + 2 Oxidizedferredoxin => CO2 + H+ + Propionyl-CoA + 2 Reducedferredoxin  (cytosol)
   Genes: NZ_DS362240.1_66909_63391 and NZ_DS362241.1_29349_30404 and NZ_DS362241.1_30616_31374 and NZ_DS362241.1_31400_31939